Cardiolipin Biosynthesis CL(18:4(6Z,9Z,12Z,15Z)/22:5(4Z,7Z,10Z,13Z,16Z)/18:1(9Z)/20:5(5Z,8Z,11Z,14Z,17Z)) (SMP0661079)

Organism: Rattus norvegicus
Category: Metabolite Pathway / Metabolic

Description
Cardiolipin (CL) is an important component of the inner mitochondrial membrane where it constitutes about 20% of the total lipid composition. It is essential for the optimal function of numerous enzymes that are involved in mitochondrial energy metabolism (Wikipedia). Cardiolipin biosynthesis occurs mainly in the mitochondria, but there also exists an alternative synthesis route for CDP-diacylglycerol that takes place in the endoplasmic reticulum. This second route may supplement this pathway. All membrane-localized enzymes are coloured dark green in the image. First, dihydroxyacetone phosphate (or glycerone phosphate) from glycolysis is used by the cytosolic enzyme glycerol-3-phosphate dehydrogenase [NAD(+)] to synthesize sn-glycerol 3-phosphate. Second, the mitochondrial outer membrane enzyme glycerol-3-phosphate acyltransferase esterifies an acyl-group to the sn-1 position of sn-glycerol 3-phosphate to form 1-acyl-sn-glycerol 3-phosphate (lysophosphatidic acid or LPA). Third, the enzyme 1-acyl-sn-glycerol-3-phosphate acyltransferase converts LPA into phosphatidic acid (PA or 1,2-diacyl-sn-glycerol 3-phosphate) by esterifying an acyl-group to the sn-2 position of the glycerol backbone. PA is then transferred to the inner mitochondrial membrane to continue cardiolipin synthesis. Fourth, magnesium-dependent phosphatidate cytidylyltransferase catalyzes the conversion of PA into CDP-diacylglycerol. Fifth, CDP-diacylglycerol--glycerol-3-phosphate 3-phosphatidyltransferase synthesizes phosphatidylglycerophosphate (PGP). Sixth, phosphatidylglycerophosphatase and protein-tyrosine phosphatase dephosphorylates PGP to form phosphatidylglycerol (PG). Last, cardiolipin synthase catalyzes the synthesis of cardiolipin by transferring a phosphatidyl group from a second CDP-diacylglycerol to PG. It requires a divalent metal cation cofactor.

References
PMID 15057822, PMID 22673903, PMID 15489334, PMID 15632090